One subsystem of AGORA 1.03 Bacteroides sp. 3_1_40A, a genome-scale metabolic model of Bacteroides sp. 3_1_40A: 24 reactions and 12 genes.

1. dihydroxy-acid dehydratase (2,3-dihydroxy-3-methylbutanoate), EC 4.2.1.9
   (R)-2,3-Dihydroxy-3-methylbutanoate → 3-methyl-2-oxobutanoate + H2O  (cytosol)
   Genes: 469593.3.peg.3135

2. 3-methyl-2-oxobutanoate synthase
   3-Carboxy-3-hydroxy-4-methylpentanoate + CoA + H+ ⇌ 3-methyl-2-oxobutanoate + Acetyl-CoA + H2O  (cytosol)
   Genes: 469593.3.peg.4107

3. Valine Transaminase, EC 2.6.1.42, 2.6.1.6
   2-Oxoglutarate + L-valine ⇌ 3-methyl-2-oxobutanoate + L-glutamate(1-)  (cytosol)
   Genes: 469593.3.peg.2707

4. Isoleucine Transaminase, EC 2.6.1.42
   2-Oxoglutarate + L-isoleucine ⇌ 3-methyl-2-oxopentanoate + L-glutamate(1-)  (cytosol)
   Genes: 469593.3.peg.2707

5. Leucine Transaminase, EC 2.6.1.42, 2.6.1.6, 2.6.1.67
   2-Oxoglutarate + L-leucine ⇌ 4-methyl-2-oxopentanoate + L-glutamate(1-)  (cytosol)
   Genes: 469593.3.peg.2707

6. citramalate synthase
   Acetyl-CoA + H2O + pyruvate → (R)-2-Methylmalate + CoA + H+  (cytosol)
   Genes: 469593.3.peg.4110

7. 3-isopropylmalate dehydrogenase (EC 1.1.1.85)
   3-Carboxy-2-hydroxy-4-methylpentanoate + NAD+ ⇌ 3-Carboxy-4-methyl-2-oxopentanoate + H+ + NADH  (cytosol)
   Genes: 469593.3.peg.4111

8. 2-Oxo-4-methyl-3-carboxypentanoate decarboxylation, EC 1.1.1.85
   3-Carboxy-4-methyl-2-oxopentanoate + H+ → 4-methyl-2-oxopentanoate + CO2  (cytosol)

9. 3-isopropylmalate dehydratase, EC 4.2.1.33
   3-Carboxy-2-hydroxy-4-methylpentanoate ⇌ 2-Isopropylmaleate + H2O  (cytosol)
   Genes: 469593.3.peg.4108 and 469593.3.peg.4109

10. 2-isopropylmalate hydratase, EC 4.2.1.33
   2-Isopropylmaleate + H2O ⇌ 3-Carboxy-3-hydroxy-4-methylpentanoate  (cytosol)
   Genes: 469593.3.peg.4108 and 469593.3.peg.4109

11. ketol-acid reductoisomerase (2,3-dihydroxy-3-methylbutanoate), EC 1.1.1.383, 1.1.1.86
   (R)-2,3-Dihydroxy-3-methylbutanoate + NADP+ ⇌ (S)-2-Acetolactate + H+ + NADPH  (cytosol)
   Genes: 469593.3.peg.3139

12. 2-Acetolactate pyruvate-lyase (carboxylating), EC 2.2.1.6
   (S)-2-Acetolactate + Thiamine diphosphate ⇌ Hydroxy ethyl Thiamin diphosphate + pyruvate  (cytosol)
   Genes: 469593.3.peg.3136 and 469593.3.peg.3137

13. (S)-2-Aceto-2-hydroxybutanoate pyruvate-lyase (carboxylating)
   2-Oxobutanoate + Hydroxy ethyl Thiamin diphosphate ⇌ (S)-2-Aceto-2-hydroxybutanoate + Thiamine diphosphate  (cytosol)
   Genes: 469593.3.peg.3136 and 469593.3.peg.3137

14. (S)-2-Aceto-2-hydroxybutanoate isomerase
   (S)-2-Aceto-2-hydroxybutanoate ⇌ (R)-3-Hydroxy-3-methyl-2-oxopentanoate  (cytosol)
   Genes: 469593.3.peg.3139

15. (R)-2,3-Dihydroxy-3-methylpentanoate:NADP+ oxidoreductase
   (R)-2,3-Dihydroxy-3-methylpentanoate + NADP+ ⇌ (R)-3-Hydroxy-3-methyl-2-oxopentanoate + H+ + NADPH  (cytosol)
   Genes: 469593.3.peg.3139

16. ketol-acid reductoisomerase (2-Acetolactate), EC 1.1.1.86
   (S)-2-Aceto-2-hydroxybutanoate + H+ + NADPH ⇌ (R)-2,3-Dihydroxy-3-methylpentanoate + NADP+  (cytosol)
   Genes: 469593.3.peg.3139

17. Dihydroxy-acid dehydratase (2,3-dihydroxy-3-methylpentanoate), EC 4.2.1.9
   (R)-2,3-Dihydroxy-3-methylpentanoate → 3-methyl-2-oxopentanoate + H2O  (cytosol)
   Genes: 469593.3.peg.3135

18. pyruvatethiamin diphosphate acetaldehydetransferase
   H+ + pyruvate + Thiamine diphosphate → CO2 + Hydroxy ethyl Thiamin diphosphate  (cytosol)
   Genes: 469593.3.peg.3136 and 469593.3.peg.3137

19. Lipoamide synthase
   S-Acetyldihydrolipoamide + Thiamine diphosphate → Hydroxy ethyl Thiamin diphosphate + lipoamide  (cytosol)

20. (S)-2-Acetolactate isomerase
   (S)-2-Acetolactate ⇌ 2-Oxo-3-hydroxyisovalerate  (cytosol)
   Genes: 469593.3.peg.3139

21. ketol-acid reductoisomerase (2,3-dihydroxy-3-methylbutanoate)
   (R)-2,3-Dihydroxy-3-methylbutanoate + NADP+ ⇌ 2-Oxo-3-hydroxyisovalerate + H+ + NADPH  (cytosol)
   Genes: 469593.3.peg.3139

22. Leucine oxidation by gut bacteria
   2 H2O + 3 L-leucine → CO2 + 2 Isocaproate + Isovalerate, 3-Methylbutanoate + 3 Ammonium  (cytosol)

23. Methylmalonyl Coenzyme A Decarboxylase, EC 4.1.1.41, 4.1.1.9
   H+ + (S)-methylmalonyl-CoA(5-) → CO2 + Propanoyl-CoA  (cytosol)
   Genes: 469593.3.peg.2994 and 469593.3.peg.2997

24. Valine oxidation by gut bacteria
   4 H2O + 5 L-valine → CO2 + H+ + 6 Isobutyrate, 2-Methylpropanoate + 5 Ammonium  (cytosol)

Subsystem: Valine, leucine, and isoleucine metabolism